AGORA2 Enterococcus faecalis ATCC 10100: Glycolysis/gluconeogenesis
Organism: Enterococcus faecalis ATCC 10100
35 reactions and 69 genes.

- H2O + Salicin 6-phosphate → 2-(Hydroxymethyl)phenol + D-Glucose 6-phosphate in the cytosol. 6-phospho-beta-glucosidase (EC 3.2.1.86), encoded by WOW_RS10570 or WOW_RS04825 or WOW_RS11180 or WP_002364647.1 or WOW_RS14835 or WP_002355183.1 or WP_002356572.1 or WOW_RS04820 or WP_002360277.1 or WOW_RS09680 or WP_002365000.1 or WP_002357694.1 or WOW_RS04915 or WP_002364989.1.
- D-Glucose 6-phosphate ⇌ beta-D-glucose 6-phosphate in the cytosol. alpha-D-Glucose 6-phosphate ketol-isomerase (EC 5.3.1.9), encoded by WP_002365621.1 or WOW_RS10595.
- beta-D-glucose 6-phosphate ⇌ D-Fructose 6-phosphate in the cytosol. beta-D-Glucose 6-phosphate ketol-isomerase (EC 5.3.1.9), encoded by WP_002365621.1 or WOW_RS10595.
- ATP + D-Fructose 6-phosphate → ADP + D-Fructose 1,6-bisphosphate + H+ in the cytosol. Phosphofructokinase (EC 2.7.1.11), encoded by 1169312.3.1051_22.peg.
- D-Fructose 1,6-bisphosphate ⇌ Dihydroxyacetone phosphate + Glyceraldehyde 3-phosphate in the cytosol. Fructose-Bisphosphate Aldolase (EC 4.1.2.13), encoded by 1169312.3.1168_5.peg.
- Dihydroxyacetone phosphate ⇌ Glyceraldehyde 3-phosphate in the cytosol. Triose-Phosphate Isomerase (EC 5.3.1.1), encoded by 1169312.3.1823_45.peg.
- Glyceraldehyde 3-phosphate + NAD+ + phosphate ⇌ 3-Phospho-D-glyceroyl phosphate + H+ + NADH in the cytosol. Glyceraldehyde-3-Phosphate Dehydrogenase (EC 1.2.1.12, 1.2.1.59), encoded by 1169312.3.1462_11.peg.
- 3-Phospho-D-glyceroyl phosphate ⇌ 2,3-bisphosphonato-D-glycerate(5-) + H+ in the cytosol. Diphosphoglyceromutase (EC 5.4.2.4), encoded by WOW_RS14235.
- 3-Phospho-D-glycerate + ATP ⇌ 3-Phospho-D-glyceroyl phosphate + ADP in the cytosol. Phosphoglycerate Kinase (EC 2.7.2.3), encoded by 1169312.3.1824_30.peg.
- D-Fructose 1,6-bisphosphate + H2O → D-Fructose 6-phosphate + phosphate in the cytosol. Fructose-Bisphosphatase (EC 3.1.3.11), encoded by 1169312.3.1436_9.peg.
- D-Glucose 6-phosphate ⇌ D-Fructose 6-phosphate in the cytosol. Glucose-6-Phosphate Isomerase (EC 5.3.1.9), encoded by 1169312.3.1420_27.peg.
- beta D-Glucose 1-phosphate ⇌ beta-D-glucose 6-phosphate in the cytosol. phosphoglucomutase (EC 5.4.2.2), encoded by (WOW_RS07905 or WP_002355844.1 or WP_002365391.1 or WOW_RS17470) or (WOW_RS07905 or WP_002355844.1 or WP_002365391.1 or WOW_RS17470).
- D-Glucose 1-phosphate ⇌ D-Glucose 6-phosphate in the cytosol. Phosphoglucomutase (EC 5.4.2.2, 5.4.2.5, 5.4.2.8), encoded by (WP_002386142.1 or WP_002370434.1) or (WOW_RS07905 or WP_002355844.1 or WOW_RS17470 or WP_002365391.1).
- H2O + Salicin 6-phosphate → 2-(Hydroxymethyl)phenol + beta-D-glucose 6-phosphate in the cytosol. Salicin 6 phosphate glucohydrolase (EC 3.2.1.86), encoded by (WP_002364989.1 or WOW_RS04915 or WP_002357694.1 or WP_002365000.1 or WOW_RS09680 or WP_002360277.1 or WP_002356572.1 or WOW_RS04820 or WP_002355183.1 or WOW_RS14835 or WP_002364647.1 or WOW_RS11180 or WOW_RS04825 or WOW_RS10570) or (WP_002364989.1 or WP_002365000.1 or WOW_RS04915 or WP_002357694.1 or WP_002360277.1 or WOW_RS09680 or WP_002355183.1 or WOW_RS04820 or WP_002356572.1 or WOW_RS14835 or WP_002364647.1 or WOW_RS04825 or WOW_RS11180 or WOW_RS10570).
- Arbutin 6-phosphate + H2O → D-Glucose 6-phosphate + Hydroquinone in the cytosol. Arbutin 6-phosphate glucohydrolase (EC 3.2.1.86), encoded by WOW_RS10570 or WOW_RS11180 or WOW_RS04825 or WP_002364647.1 or WOW_RS14835 or WP_002356572.1 or WOW_RS04820 or WP_002355183.1 or WOW_RS09680 or WP_002360277.1 or WOW_RS04915 or WP_002357694.1 or WP_002365000.1 or WP_002364989.1.
- Arbutin 6-phosphate + H2O → beta-D-glucose 6-phosphate + Hydroquinone in the cytosol. Arbutin 6-phosphate glucohydrolase (EC 3.2.1.86), encoded by (WOW_RS14835 or WP_002364647.1 or WOW_RS11180 or WOW_RS04825 or WOW_RS10570 or WP_002364989.1 or WOW_RS04915 or WP_002357694.1 or WP_002365000.1 or WOW_RS09680 or WP_002360277.1 or WOW_RS04820 or WP_002356572.1 or WP_002355183.1) or (WP_002364647.1 or WOW_RS14835 or WOW_RS10570 or WOW_RS11180 or WOW_RS04825 or WP_002357694.1 or WOW_RS04915 or WP_002365000.1 or WP_002364989.1 or WP_002356572.1 or WOW_RS04820 or WP_002355183.1 or WOW_RS09680 or WP_002360277.1).
- alpha-D-Hexose 1-phosphate ⇌ alpha-D-Hexose 6-phosphate in the cytosol. alpha-D-Hexose 1-phosphate 1,6-phosphomutase, encoded by WP_002355844.1 or WOW_RS07905 or WOW_RS17470 or WP_002365391.1.
- Ethanol + NAD+ ⇌ Acetaldehyde + H+ + NADH in the cytosol. alcohol dehydrogenase (ethanol) (EC 1.1.1.1, 1.1.1.71), encoded by (WOW_RS07630 or WOW_RS12225 or WP_002365378.1 or WP_002357501.1 or WOW_RS11315) or (WP_002365378.1 or WP_002357501.1 or WOW_RS11315 or WOW_RS12225 or WOW_RS07630).
- Acetaldehyde + H2O + NAD+ → Acetate + 2 H+ + NADH in the cytosol. Aldehyde Dehydrogenase (Acetaldehyde, NAD) (EC 1.2.1.3, 1.2.1.5), encoded by WP_002361555.1.
- Acetate + ATP + CoA → Acetyl-CoA + AMP + Diphosphate in the cytosol. Acetyl Coenzyme A Synthetase (EC 6.2.1.1), no gene assigned.
- S-Acetyldihydrolipoamide + CoA ⇌ Acetyl-CoA + dihydrolipoamide in the cytosol. pyruvate dehydrogenase (dihydrolipoamide) reversible (EC 2.3.1.12), encoded by WOW_RS10290.
- dihydrolipoamide + NAD+ → H+ + lipoamide + NADH in the cytosol. pyruvate dehydrogenase (dihydrolipoamide dehydrogenase) (EC 1.8.1.4), encoded by WOW_RS11435 or WOW_RS10295 or WOW_RS16385.
- 6-Phospho-beta-D-glucosyl-(1,4)-D-glucose + H2O → D-Glucose 6-phosphate + D-glucose in the cytosol. 6-phospho-beta-glucosidase (EC 3.2.1.86), encoded by (WOW_RS14835 or WP_002364647.1 or WOW_RS11180 or WOW_RS04825 or WOW_RS10570 or WP_002364989.1 or WOW_RS04915 or WP_002357694.1 or WP_002365000.1 or WOW_RS09680 or WP_002360277.1 or WP_002356572.1 or WOW_RS04820 or WP_002355183.1) or (WP_002364647.1 or WOW_RS14835 or WOW_RS10570 or WOW_RS04825 or WOW_RS11180 or WP_002365000.1 or WP_002357694.1 or WOW_RS04915 or WP_002364989.1 or WP_002355183.1 or WP_002356572.1 or WOW_RS04820 or WP_002360277.1 or WOW_RS09680).
- beta D-glucose ⇌ D-glucose in the cytosol. aldose 1-epimerase (glucose), reversible (EC 5.1.3.3), encoded by WOW_RS07900 or WP_002391795.1 or WOW_RS08855.
- ATP + D-glucose → ADP + D-Glucose 6-phosphate + H+ in the cytosol. Hexokinase (D-Glucose:ATP) (EC 2.7.1.1, 2.7.1.2), encoded by WP_002356333.1 or WOW_RS15740.
- D-Glycerate 2-phosphate ⇌ H2O + Phosphoenolpyruvate in the cytosol. Enolase (EC 4.2.1.11), encoded by 1169312.3.1822_3.peg.
- ADP + H+ + Phosphoenolpyruvate → ATP + Pyruvate in the cytosol. Pyruvate Kinase (EC 2.7.1.40), encoded by 1169312.3.1052_36.peg.
- L-lactate + NAD+ ⇌ H+ + NADH + Pyruvate in the cytosol. L-Lactate Dehydrogenase (EC 1.1.1.27), encoded by (WP_002356251.1 or WP_002358635.1 or WOW_RS06295 or WOW_RS04680) or (WP_002356251.1 or WOW_RS04680 or WP_002358635.1 or WOW_RS06295).
- ATP + phosphate + Pyruvate → AMP + H+ + Phosphoenolpyruvate + Diphosphate in the cytosol. Pyruvate,phosphate dikinase. (EC 2.7.9.1), encoded by WP_002364650.1 or WOW_RS08550.
- ATP + D-Fructose 1-phosphate → ADP + D-Fructose 1,6-bisphosphate + H+ in the cytosol. fructose-1-phosphate kinase (EC 2.7.1.56), encoded by ((WOW_RS06575 or WP_002361246.1 or WP_002363177.1 or WOW_RS06790) and (WOW_RS05685 or WP_002402186.1 or WOW_RS12135 or WP_002363040.1 or WOW_RS06575)) or (WOW_RS08860 or WP_002386588.1).
- ATP + beta D-glucose → ADP + beta-D-glucose 6-phosphate + H+ in the cytosol. ATPD-glucose 6-phosphotransferase (EC 2.7.1.1), encoded by WOW_RS15740 or WP_002356333.1.
- 3-Phospho-D-erythronate ⇌ H2O + Phosphoenol-4-deoxy-3-tetrulosonate in the cytosol. 3-Phospho-D-erythronate hydro-lyase, encoded by WP_002364942.1 or WOW_RS05400.
- ATP + D-Tagatose 6-phosphate → ADP + H+ + D-Tagatose 1,6-biphosphate in the cytosol. Phosphofructokinase (EC 2.7.1.11), encoded by ((WP_002402186.1 or WOW_RS05685 or WOW_RS12135 or WP_002363040.1 or WOW_RS06575) and (WP_002361246.1 or WOW_RS06575 or WOW_RS06790 or WP_002363177.1)) or WOW_RS08650 or WOW_RS06895 or (WOW_RS08860 or WP_002386588.1).
- D-Glycerate 2-phosphate ⇌ 3-Phospho-D-glycerate in the cytosol. Phosphoglycerate Mutase (EC 5.4.2.1, 5.4.2.11, 5.4.2.12), encoded by 1169312.3.190_33.peg or 1169312.3.516_33.peg.
- D-Glyceraldehyde + H2O + NAD+ ⇌ D-glycerate + 2 H+ + NADH in the cytosol. D-Glyceraldehyde:NAD+ Oxidoreductase Ec:1.2.1.3, encoded by WP_002361555.1.

Genes: WOW_RS10570, WOW_RS04825, WOW_RS11180, WP_002364647.1, WOW_RS14835, WP_002355183.1, WP_002356572.1, WOW_RS04820, WP_002360277.1, WOW_RS09680, WP_002365000.1, WP_002357694.1, WOW_RS04915, WP_002364989.1, WP_002355844.1, WOW_RS07905, WOW_RS17470, WP_002365391.1, WOW_RS07630, WOW_RS12225, WP_002365378.1, WP_002357501.1, WOW_RS11315, WP_002361555.1, WOW_RS14235, 1169312.3.1822_3.peg, 1169312.3.1168_5.peg, 1169312.3.1436_9.peg, WOW_RS06575, WP_002361246.1, WP_002363177.1, WOW_RS06790, WOW_RS05685, WP_002402186.1, WOW_RS12135, WP_002363040.1, WOW_RS08860, WP_002386588.1, WP_002365621.1, WOW_RS10595, WOW_RS07900, WP_002391795.1, WOW_RS08855, 1169312.3.1462_11.peg, WP_002356333.1, WOW_RS15740, WP_002356251.1, WP_002358635.1, WOW_RS06295, WOW_RS04680, WOW_RS10290, WOW_RS11435, WOW_RS10295, WOW_RS16385, WP_002364942.1, WOW_RS05400, 1169312.3.1051_22.peg, WOW_RS08650, WOW_RS06895, 1169312.3.1420_27.peg, 1169312.3.1824_30.peg, 1169312.3.190_33.peg, 1169312.3.516_33.peg, WP_002386142.1, WP_002370434.1, WP_002364650.1, WOW_RS08550, 1169312.3.1052_36.peg, 1169312.3.1823_45.peg